even iso-branched-chain fatty acid biosynthesis in an organism or community that the file does not name
Subsystem of GCA_003086375-draft (mjrimon/Sulfolobus-panGEM), a genome-scale metabolic model of an organism or community that the file does not name. It holds 12 reactions and 1 gene.

1. (3R)-3-Hydroxypalmitoyl-[acyl-carrier-protein]:NADP+ oxidoreductase, EC 1.1.1.100
   NADP + R-3-hydroxypalmitoyl-acyl-carrierprotein- <=> H+ + NADPH + 3-oxohexadecanoyl-acp  (cytosol)
   Genes: PVU70797.1

2. (3R)-3-Hydroxyhexanoyl-[acyl-carrier-protein]:NADP+ oxidoreductase, EC 1.1.1.100
   NADP + D-3-Hydroxyhexanoyl-[acp] <=> H+ + NADPH + 3-Oxohexanoyl-[acp]  (cytosol)
   Genes: PVU70797.1

3. (3R)-3-Hydroxydecanoyl-[acyl-carrier-protein]:NADP+ oxidoreductase, EC 1.1.1.100
   H+ + NADPH + 3-oxodecanoyl-acp => NADP + (R)-3-Hydroxydecanoyl-[acyl-carrier protein]  (cytosol)
   Genes: PVU70797.1

4. (3R)-3-Hydroxybutanoyl-[acyl-carrier protein]:NADP+ oxidoreductase, EC 1.1.1.100
   NADP + (R)-3-Hydroxybutanoyl-[acyl-carrier protein] <=> H+ + NADPH + Acetoacetyl-ACP  (cytosol)
   Genes: PVU70797.1

5. (3R)-3-Hydroxydodecanoyl-[acyl-carrier-protein]:NADP+ oxidoreductase, EC 1.1.1.100
   NADP + D-3-Hydroxydodecanoyl-[acp] <=> H+ + NADPH + 3-oxododecanoyl-acp  (cytosol)
   Genes: PVU70797.1

6. (3R)-3-Hydroxyoctanoyl-[acyl-carrier-protein]:NADP+ oxidoreductase, EC 1.1.1.100
   NADP + (R)-3-Hydroxyoctanoyl-[acyl-carrier protein] <=> H+ + NADPH + 3-oxooctanoyl-acp  (cytosol)
   Genes: PVU70797.1

7. (3R)-3-Hydroxytetradecanoyl-[acyl-carrier-protein]:NADP+ oxidoreductase, EC 1.1.1.100
   NADP + HMA <=> H+ + NADPH + 3-oxotetradecanoyl-acp  (cytosol)
   Genes: PVU70797.1

8. 3-oxoacyl-[acyl-carrier-protein] reductase (n-C12:1), EC 1.1.1.100
   H+ + NADPH + 3-oxo-cis-dodec-5-enoyl-[acyl-carrier protein] <=> NADP + (R)-3-hydroxy-cis-dodec-5-enoyl-[acyl-carrier protein]  (cytosol)
   Genes: PVU70797.1

9. 3-oxoacyl-[acyl-carrier-protein] reductase (n-C14:1), EC 1.1.1.100
   H+ + NADPH + 3-oxo-cis-myristol-7-eoyl-[acyl-carrier protein] <=> NADP + (R)-3-hydroxy-cis-myristol-7-eoyl-[acyl-carrier protein]  (cytosol)
   Genes: PVU70797.1

10. 3-oxoacyl-[acyl-carrier-protein] reductase (n-C16:1), EC 1.1.1.100
   H+ + NADPH + 3-oxo-cis-palm-9-eoyl-[acyl-carrier protein] <=> NADP + (R)-3-hydroxy-cis-palm-9-eoyl-[acyl-carrier protein]  (cytosol)
   Genes: PVU70797.1

11. 3-oxoacyl-[acyl-carrier-protein] reductase (n-C18:0), EC 1.1.1.100
   H+ + NADPH + 3-Oxooctadecanoyl-[acyl-carrier protein] <=> NADP + R-3-Hydroxyoctadecanoyl-acyl-carrierprotein-  (cytosol)
   Genes: PVU70797.1

12. 3-oxoacyl-[acyl-carrier-protein] reductase (n-C18:1), EC 1.1.1.100
   H+ + NADPH + 3-oxo-cis-vacc-11-enoyl-[acyl-carrier protein] <=> NADP + (R)-3-hydroxy-cis-vacc-11-enoyl-[acyl-carrier protein]  (cytosol)
   Genes: PVU70797.1